Lactobacillus rhamnosus 2166 (Tjmoutinho/Lactobacillus): Galactose metabolism
Organism: Lacticaseibacillus rhamnosus
16 reactions and 32 genes.
The model file names no subsystems; reactions are grouped by the subsystem or pathway that their identifiers have in BiGG, VMH, KEGG or MetaCyc, so a group may be only a fragment of its pathway.

reaction | equation | compartment | EC | gene rule | PMID
rxn02173_c: D-Galactonate hydro-lyase | D-Galactonate => H2O + 2-Dehydro-3-deoxy-D-galactonate | cytosol | 4.2.1.6 | 1381116_._3_._peg_._3228 or 1381116_._3_._peg_._3228 | -
rxn00214_c: UDPglucose 4-epimerase | UDP-glucose <=> UDP-galactose | cytosol | 5.1.3.2 | 1381116_._3_._peg_._1278 or 1381116_._3_._peg_._1279 or 1381116_._3_._peg_._755 | -
rxn00355_c: UTP:alpha-D-galactose-1-phosphate uridylyltransferase | UTP + D-Galactose 1-phosphate <=> PPi + UDP-galactose | cytosol | 2.7.7.10 | 1381116_._3_._peg_._1277 | -
rxn02596_c: a-galactosidase (stachyose) | H2O + Stachyose => Galactose + Melitose | cytosol | 3.2.1.22 | 1381116_._3_._peg_._2235 or 1381116_._3_._peg_._2236 or 1381116_._3_._peg_._320 or 1381116_._3_._peg_._91 | -
rxn00817_c: melibiose galactohydrolase | H2O + Melibiose <=> D-Glucose + Galactose | cytosol | 3.2.1.22 | 1381116_._3_._peg_._2235 or 1381116_._3_._peg_._2236 or 1381116_._3_._peg_._320 or 1381116_._3_._peg_._91 | -
rxn00808_c: ATP:D-galactose 1-phosphotransferase | ATP + Galactose <=> ADP + H+ + D-Galactose 1-phosphate | cytosol | 2.7.1.6 | 1381116_._3_._peg_._1280 | -
rxn00818_c: Raffinose galactohydrolase | H2O + Melitose => Sucrose + Galactose | cytosol | 3.2.1.22 | 1381116_._3_._peg_._2235 or 1381116_._3_._peg_._2236 or 1381116_._3_._peg_._320 or 1381116_._3_._peg_._91 | -
rxn00575_c: sucrose glucohydrolase | H2O + Sucrose => D-Glucose + D-Fructose | cytosol | 3.2.1.10, 3.2.1.20, 3.2.1.48 | (1381116_._3_._peg_._2667 or 1381116_._3_._peg_._2668 or 1381116_._3_._peg_._65) or 1381116_._3_._peg_._2112 or (1381116_._3_._peg_._1074 or 1381116_._3_._peg_._1722 or 1381116_._3_._peg_._1723) | -
rxn02332_c: Lactose 6-phosphate 6-phosphogalactohydrolase | H2O + Lactose-6-phosphate => beta-D-Glucose + 6-Phospho-D-galactose | cytosol | 3.2.1.85 | 1381116_._3_._peg_._2181 or 1381116_._3_._peg_._28 or 1381116_._3_._peg_._543 or 1381116_._3_._peg_._544 | -
rxn02318_c: D-Galactose 6-phosphate ketol-isomerase | 6-Phospho-D-galactose <=> D-Tagatose 6-phosphate | cytosol | 5.3.1.26 | 1381116_._3_._peg_._928 or (1381116_._3_._peg_._926 or 1381116_._3_._peg_._927) | -
rxn02316_c: UTP:D-Tagatose 6-phosphate 1-phosphotransferase | UTP + D-Tagatose 6-phosphate <=> UDP + H+ + D-Tagatose 1,6-biphosphate | cytosol | 2.7.1.11 | 1381116_._3_._peg_._2797 | -
rxn02315_c: CTP:D-Tagatose 6-phosphate 1-phosphotransferase | CTP + D-Tagatose 6-phosphate <=> H+ + CDP + D-Tagatose 1,6-biphosphate | cytosol | 2.7.1.11 | 1381116_._3_._peg_._2797 | -
rxn02314_c: ATP:D-tagatose-6-phosphate 1-phosphotransferase | ATP + D-Tagatose 6-phosphate <=> ADP + H+ + D-Tagatose 1,6-biphosphate | cytosol | 2.7.1.11, 2.7.1.144, 2.7.1.56 | ((1381116_._3_._peg_._1256 or 1381116_._3_._peg_._923 or 1381116_._3_._peg_._924) and 1381116_._3_._peg_._1080) or 1381116_._3_._peg_._1304 or 1381116_._3_._peg_._2797 or 1381116_._3_._peg_._1280 | -
rxn02317_c: ITP:D-Tagatose 6-phosphate 1-phosphotransferase | ITP + D-Tagatose 6-phosphate <=> H+ + IDP + D-Tagatose 1,6-biphosphate | cytosol | 2.7.1.11 | 1381116_._3_._peg_._2797 | -
rxn00787_c: D-tagatose 1,6-bisphosphate D-glyceraldehyde-3-phosphate-lyase (glycerone-phosphate-forming) | D-Tagatose 1,6-biphosphate <=> Glycerone-phosphate + Glyceraldehyde3-phosphate | cytosol | 4.1.2.40 | 1381116_._3_._peg_._925 or 1381116_._3_._peg_._97 | -
rxn03838_c: rxn03838 | H2O + Manninotriose => Galactose + Melibiose | cytosol | 3.2.1.22 | 1381116_._3_._peg_._2235 or 1381116_._3_._peg_._2236 or 1381116_._3_._peg_._320 or 1381116_._3_._peg_._91 | -

Genes: 1381116_._3_._peg_._2797, 1381116_._3_._peg_._1256, 1381116_._3_._peg_._923, 1381116_._3_._peg_._924, 1381116_._3_._peg_._1080, 1381116_._3_._peg_._1304, 1381116_._3_._peg_._1280, 1381116_._3_._peg_._3228, 1381116_._3_._peg_._1278, 1381116_._3_._peg_._1279, 1381116_._3_._peg_._755, 1381116_._3_._peg_._925, 1381116_._3_._peg_._97, 1381116_._3_._peg_._2667, 1381116_._3_._peg_._2668, 1381116_._3_._peg_._65, 1381116_._3_._peg_._2112, 1381116_._3_._peg_._1074, 1381116_._3_._peg_._1722, 1381116_._3_._peg_._1723, 1381116_._3_._peg_._928, 1381116_._3_._peg_._926, 1381116_._3_._peg_._927, 1381116_._3_._peg_._2235, 1381116_._3_._peg_._2236, 1381116_._3_._peg_._320, 1381116_._3_._peg_._91, 1381116_._3_._peg_._1277, 1381116_._3_._peg_._2181, 1381116_._3_._peg_._28, 1381116_._3_._peg_._543, 1381116_._3_._peg_._544